Alanine and aspartate metabolism in Campylobacter gracilis RM3268
Subsystem of AGORA 1.03 Campylobacter gracilis RM3268, a genome-scale metabolic model of Campylobacter gracilis RM3268. It holds 8 reactions and 9 genes.

1. Alanine Racemase, EC 5.1.1.1
   L-alanine ⇌ D-alanine  (cytosol)
   Genes: 553220.3.peg.230

2. D-alanine--D-alanine ligase (EC 6.3.2.4)
   2 D-alanine + ATP → ADP + D-Alanyl-D-alanine + H+ + phosphate  (cytosol)
   Genes: unknown gene

3. N-Acetyl-L-Aspartate Amidohydrolase, EC 3.5.1.14, 3.5.1.15
   N-acetyl-L-aspartate(2-) + H2O → acetate + L-aspartate(1-)  (cytosol)
   Genes: g.2260.peg.1723

4. Argininosuccinate Synthase, EC 6.3.4.5
   L-aspartate(1-) + ATP + L-citrulline → AMP + N(omega)-(L-Arginino)succinate + H+ + Diphosphate  (cytosol)
   Genes: 553220.3.peg.729

5. Argininosuccinate Lyase, EC 4.3.2.1
   N(omega)-(L-Arginino)succinate ⇌ L-argininium(1+) + Fumarate  (cytosol)
   Genes: 553220.3.peg.1531

6. L-aspartase, EC 4.3.1.1
   L-aspartate(1-) → Fumarate + Ammonium  (cytosol)
   Genes: 553220.3.peg.2611

7. Aspartate Transaminase, EC 2.6.1.1
   2-Oxoglutarate + L-aspartate(1-) ⇌ L-glutamate(1-) + Oxaloacetate  (cytosol)
   Genes: 553220.3.peg.439 or 553220.3.peg.777

8. L-Asparagine Amidohydrolase / Cyanoamino Acid Metabolism / Nitrogen Metabolism Ec:3.5.1.1 Ec:3.5.1.38
   L-asparagine + H2O → L-aspartate(1-) + Ammonium  (cytosol)
   Genes: 553220.3.peg.1081 or 553220.3.peg.1516

Genes: 553220.3.peg.230, 553220.3.peg.1531, 553220.3.peg.729, 553220.3.peg.2611, 553220.3.peg.439, 553220.3.peg.777, g.2260.peg.1723, 553220.3.peg.1081, 553220.3.peg.1516